blankName (saracardoso/Metabolic_Models): Pyruvate metabolism
Organism: Homo sapiens
33 reactions and 47 genes.

- acetaldehyde + H2O + NAD+ -> acetate + 2 H+ + NADH in the cytosol. MAR01568 (EC 1.2.1.4, 1.2.1.5), encoded by ALDH3B1 or ALDH3A1 or ALDH3B2 or ALDH1A3. PMID 11790142, 2060039, 2549038, 4387261, 8155713, 8328987. Rhea 25295, 25294; KEGG R00710; MetaNetX MNXR95749. Closed in the default model.
- malate + NAD+ -> CO2 + NADH + pyruvate in the mitochondria. MAR04087 (EC 1.1.1.38, 1.1.1.39), encoded by ME2 or ME3. PMID 15989682, 16171388, 4407365, 4778267, 7757881, 8106447. KEGG R00214; MetaNetX MNXR101446. Closed in the default model.
- ATP + HCO3- + pyruvate -> ADP + H+ + OAA + Pi in the mitochondria. MAR04143 (EC 6.4.1.1), encoded by PC. PMID 12437512, 7918683. Rhea 20845, 20844; KEGG R00344; MetaNetX MNXR102391.
- GTP + OAA -> CO2 + GDP + PEP in the mitochondria. MAR04103 (EC 4.1.1.32), encoded by PCK2. PMID 11851336, 14505680, 728402, 8325643, 8645161. Rhea 10389, 10388; KEGG R00431; MetaNetX MNXR102487.
- H+ + NADH + pyruvate <-> L-lactate + NAD+ in the mitochondria. MAR04280 (EC 1.1.1.27), encoded by LDHB or LDHA or UEVLD or LDHC or LDHAL6A or LDHAL6B. PMID 12042361, 17045662, 7449128, 9927705, 18253497. KEGG R00703; MetaNetX MNXR101040.
- malate + NADP+ -> CO2 + NADPH + pyruvate in the cytosol. MAR04089 (EC 1.1.1.38, 1.1.1.40), encoded by RWDD2A or ME1. PMID 15989682, 16171388, 1935931, 4407365, 4778267, 7757881, 8106447. KEGG R00216; MetaNetX MNXR101443. Closed in the default model.
- D-lactate + NAD+ <-> H+ + NADH + pyruvate in the cytosol. MAR08512 (EC 1.1.2.4), encoded by LDHD. KEGG R00704; MetaNetX MNXR101037.
- malate + NADP+ -> CO2 + NADPH + pyruvate in the mitochondria. MAR04091 (EC 1.1.1.38, 1.1.1.40), encoded by ME2 or ME3. PMID 15989682, 16171388, 1935931, 4407365, 4778267, 7757881, 8106447. KEGG R00216; MetaNetX MNXR101443. Closed in the default model.
- acetyl-CoA + H2O -> acetate + CoA + H+ in the cytosol. MAR04093 (EC 3.1.2.1), encoded by ACOT12. PMID 11322891, 12545200, 16951743, 34392, 6151837, 7696329. Rhea 20290, 20289; KEGG R00227; MetaNetX MNXR95363. Closed in the default model.
- acetyl-CoA + H2O -> acetate + CoA + H+ in the mitochondria. MAR04095 (EC 3.1.2.1), encoded by ACOT12. PMID 11322891, 12545200, 16951743, 34392, 6151837, 7696329. Rhea 20290, 20289; KEGG R00227; MetaNetX MNXR95363. Closed in the default model.
- GTP + OAA -> CO2 + GDP + PEP in the cytosol. MAR04101 (EC 4.1.1.32), encoded by PCK1. PMID 11851336, 14505680, 728402, 8325643, 8645161. Rhea 10389, 10388; KEGG R00431; MetaNetX MNXR102487. Closed in the default model.
- CDP + H+ + PEP -> CTP + pyruvate in the cytosol. MAR04193 (EC 2.7.1.40), encoded by PKM or PKLR. PMID 1009117, 7154942. Rhea 56954, 56952; KEGG R00572; MetaNetX MNXR103373. Closed in the default model.
- acetone + H+ + NADPH + O2 -> H2O + hydroxyacetone + NADP+ in the cytosol. MAR08498, encoded by CYP2E1. MetaNetX MNXR95423. Closed in the default model.
- H+ + hydroxyacetone + NADPH + O2 -> 2 H2O + methylglyoxal + NADP+ in the cytosol. MAR08499, encoded by CYP2E1. MetaNetX MNXR95422. Closed in the default model.
- GSH + methylglyoxal -> (R)-S-lactoylglutathione in the cytosol. MAR03853 (EC 4.4.1.5), encoded by GLO1 or GLOD4. Rhea 19071, 19069; KEGG R02530; MetaNetX MNXR100355.
- (R)-S-lactoylglutathione + H2O -> D-lactate + GSH + H+ in the cytosol. MAR03857 (EC 3.1.2.6), encoded by HAGH or HAGHL. KEGG R01736; MetaNetX MNXR100353. Closed in the default model.
- D-lactate [cytosol] + 2 ferricytochrome C [mitochondria] -> 2 ferrocytochrome C [mitochondria] + 2 H+ [cytosol] + pyruvate [cytosol]. MAR03859 (EC 1.1.2.4), encoded by LDHD or CYB5D1. KEGG R00197; MetaNetX MNXR106428. Closed in the default model.
- (R)-S-lactoylglutathione + H+ + NADH <-> D-lactaldehyde + GSH + NAD+ in the cytosol. MAR08502 (EC 1.1.1.1), encoded by ADHFE1 or ADH6 or ADH1A or ADH7 or ADH1B or ADH5 or ADH4 or ADH1C. KEGG R03082; MetaNetX MNXR101009.
- D-lactaldehyde + H2O + NAD+ -> D-lactate + 2 H+ + NADH in the cytosol. MAR08504 (EC 1.2.1.3), encoded by ALDH3A2 or ALDH2 or ALDH1B1 or ALDH9A1 or ALDH7A1. KEGG R01735; MetaNetX MNXR101019. Closed in the default model.
- D-lactaldehyde + H+ + NADPH -> NADP+ + propane-1,2-diol in the cytosol. MAR08509 (EC 1.1.1.21, 1.1.1.2), encoded by AKR7A2 or AKR1B1 or AKR1A1. MetaNetX MNXR103108.
- NAD+ + propane-1,2-diol -> D-lactaldehyde + H+ + NADH in the cytosol. MAR08507, encoded by ADHFE1 or ADH6 or PTGR3 or ADH1A or ADH7 or ADH1B or ADH5 or ADH4 or ADH1C. MetaNetX MNXR95713. Closed in the default model.
- NAD+ + propane-1,2-diol -> H+ + lactaldehyde + NADH in the cytosol. MAR08508, encoded by ADHFE1 or ADH6 or PTGR3 or ADH1A or ADH7 or ADH1B or ADH5 or ADH4 or ADH1C. MetaNetX MNXR95714. Closed in the default model.
- H+ + lactaldehyde + NADPH -> NADP+ + propane-1,2-diol in the cytosol. MAR03855 (EC 1.1.1.21), encoded by AKR1B1 or AKR1B10. KEGG R02577; MetaNetX MNXR107414. Closed in the default model.
- H2O + lactaldehyde + NAD+ -> 2 H+ + L-lactate + NADH in the cytosol. MAR08503 (EC 1.2.1.4, 1.2.1.5), encoded by ALDH3B1 or ALDH3A2 or ALDH3A1 or ALDH3B2 or ALDH9A1 or ALDH7A1 or ALDH1A3. MetaNetX MNXR101018. Closed in the default model.
- 2 ferricytochrome C [mitochondria] + L-lactate [cytosol] -> 2 ferrocytochrome C [mitochondria] + 2 H+ [cytosol] + pyruvate [cytosol]. MAR08514 (EC 1.1.2.4), encoded by LDHD or CYB5D1. KEGG R00196. Closed in the default model.
- H+ + methylglyoxal + NADH -> lactaldehyde + NAD+ in the cytosol. MAR03854 (EC 1.1.1.21), encoded by AKR1B1 or AKR1B10. KEGG R02531; MetaNetX MNXR95715. Closed in the default model.
- H+ + methylglyoxal + NADPH -> hydroxyacetone + NADP+ in the cytosol. MAR08497 (EC 1.1.1.21, 1.1.1.2), encoded by AKR7A2 or AKR1B1 or AKR1A1. Rhea 27988, 27986; KEGG R02528; MetaNetX MNXR95788.
- H+ + hydroxyacetone + NADPH -> NADP+ + propane-1,2-diol in the cytosol. MAR08500 (EC 1.1.1.21, 1.1.1.2), encoded by AKR7A2 or AKR1B1 or AKR1A1. MetaNetX MNXR95789.
- H+ + methylglyoxal + NADPH -> D-lactaldehyde + NADP+ in the cytosol. MAR08501 (EC 1.1.1.79, 1.1.1.81), encoded by GRHPR. MetaNetX MNXR101007.
- H2O + lactaldehyde + NAD+ -> 2 H+ + L-lactate + NADH in the mitochondria. MAR08506 (EC 1.2.1.3), encoded by ALDH3A2 or ALDH2 or ALDH1B1 or ALDH9A1 or ALDH7A1. MetaNetX MNXR101018. Closed in the default model.
- (R)-S-lactoylglutathione + H2O -> D-lactate + GSH + H+ in the mitochondria. MAR08511 (EC 3.1.2.6), encoded by HAGH or HAGHL. KEGG R01736; MetaNetX MNXR100353.
- DHAP -> methylglyoxal + Pi in the cytosol. MAR08516, encoded by AUH. Rhea 17938, 17937; KEGG R01016; MetaNetX MNXR101551.
- GAP -> methylglyoxal + Pi in the cytosol. MAR08517 (EC 4.2.3.3), no gene assigned. KEGG R01016; MetaNetX MNXR101551, MNXR101552. Closed in the default model.

Genes: ALDH3B1, ALDH3A1, ALDH3B2, ALDH1A3, GLO1, GLOD4, AKR1B1, AKR1B10, HAGH, HAGHL, LDHD, CYB5D1, ME2, ME3, RWDD2A, ME1, ACOT12, PCK1, PCK2, PC, PKM, PKLR, AKR7A2, AKR1A1, CYP2E1, GRHPR, ADHFE1, ADH6, ADH1A, ADH7, ADH1B, ADH5, ADH4, ADH1C, ALDH3A2, ALDH9A1, ALDH7A1, ALDH2, ALDH1B1, PTGR3, AUH, LDHB, LDHA, UEVLD, LDHC, LDHAL6A, LDHAL6B